Path2Models BMID000000141732: Arginine and proline metabolism
Organism: Pasteurella multocida (strain HN06)
36 reactions and 24 genes.
The model assigns no subsystems; reactions are grouped by the KEGG pathway of their KEGG reaction, so a group may be only a fragment of its pathway. Arrows are two-way because the pipeline did not curate directions.

- L-argininium(1+) + fumarate(2-) <-> (N(omega)-L-arginino)succinate(1-) in the intracellular. 2-(Nomega-L-arginino)succinate arginine-lyase (fumarate-forming) (EC 4.3.2.1), encoded by PMCN06_0037.
- H(+) + diphosphate(3-) + AMP + (N(omega)-L-arginino)succinate(1-) <-> L-citrulline zwitterion + ATP + L-aspartate(1-) in the intracellular. L-Citrulline:L-aspartate ligase (AMP-forming) (EC 6.3.4.5), encoded by PMCN06_0883.
- H(+) + L-citrulline zwitterion + phosphate <-> L-ornithinium(1+) + carbamoyl phosphate(2-) in the intracellular. Carbamoyl-phosphate:L-ornithine carbamoyltransferase (EC 2.1.3.3), encoded by PMCN06_0877.
- H2O + N(2)-acetyl-L-ornithine zwitterion <-> L-ornithinium(1+) + acetate in the intracellular. N2-Acetyl-L-ornithine amidohydrolase (EC 3.5.1.14, 3.5.1.16), encoded by PMCN06_0040.
- H(+) + L-ornithinium(1+) <-> putrescine + CO(2) in the intracellular. L-ornithine carboxy-lyase (putrescine-forming) (EC 4.1.1.17), encoded by PMCN06_0875.
- H(+) + L-argininium(1+) <-> CO(2) + agmatinium(2+) in the intracellular. L-arginine carboxy-lyase (agmatine-forming) (EC 4.1.1.19), encoded by PMCN06_1639.
- H2O + agmatinium(2+) <-> urea + putrescine in the intracellular. Agmatine amidinohydrolase (EC 3.5.3.11), encoded by PMCN06_1638.
- H(+) + carboxyspermidine <-> spermidine(3+) + CO(2) in the intracellular. carboxyspermidine carboxy-lyase (spermidine-forming) (EC 4.1.1.-, 4.1.1.96), encoded by PMCN06_0390.
- H(+) + carboxynorspermidine <-> CO(2) + bis(3-azaniumylpropyl)azanium in the intracellular. carboxynorspermidine carboxy-lyase (norspermidine-forming) (EC 4.1.1.-, 4.1.1.96), encoded by PMCN06_0390.
- L-ornithinium(1+) + N-acetyl-L-glutamate(2-) <-> N(2)-acetyl-L-ornithine zwitterion + L-glutamate in the intracellular. N2-Acetyl-L-ornithine:L-glutamate N-acetyltransferase (EC 2.3.1.35), encoded by PMCN06_0040.
- 2-oxoglutarate + N(2)-acetyl-L-ornithine zwitterion <-> 2-acetamido-5-oxopentanoate + L-glutamate in the intracellular. N2-Acetyl-L-ornithine:2-oxoglutarate aminotransferase (EC 2.6.1.11), encoded by PMCN06_0363.
- H(+) + N-acetyl-L-gamma-glutamyl phosphate(3-) + NADPH <-> 2-acetamido-5-oxopentanoate + NADP(+) + phosphate in the intracellular. N-acetyl-L-glutamate-5-semialdehyde:NADP+ 5-oxidoreductase (phosphrylating) (EC 1.2.1.38), encoded by PMCN06_0039.
- H2O + NADP(+) + L-glutamate <-> H(+) + NH4(+) + 2-oxoglutarate + NADPH in the intracellular. L-Glutamate:NADP+ oxidoreductase (deaminating) (EC 1.4.1.13, 1.4.1.2, 1.4.1.3, 1.4.1.4), encoded by PMCN06_1267.
- H2O + NAD(+) + L-glutamate <-> H(+) + NADH(2-) + NH4(+) + 2-oxoglutarate in the intracellular. L-glutamate:NAD+ oxidoreductase (deaminating) (EC 1.4.1.2, 1.4.1.3, 1.4.1.4), encoded by PMCN06_1267.
- 2 H2O + (S)-1-pyrroline-5-carboxylate + NAD(+) <-> H(+) + NADH(2-) + L-glutamate in the intracellular. (S)-1-pyrroline-5-carboxylate:NAD+ oxidoreductase (EC 1.5.1.-, 1.5.1.12), encoded by PMCN06_0619.
- H(+) + L-glutamine zwitterion + ADP + phosphate <-> NH4(+) + ATP + L-glutamate in the intracellular. L-Glutamate:ammonia ligase (ADP-forming) (EC 6.3.1.2), encoded by PMCN06_2288.
- 2 H2O + (S)-1-pyrroline-5-carboxylate + NADP(+) <-> H(+) + NADPH + L-glutamate in the intracellular. (S)-1-pyrroline-5-carboxylate:NADP+ oxidoreductase (EC 1.5.1.12), encoded by PMCN06_0619.
- H(+) + CoA + N-acetyl-L-glutamate(2-) <-> acetyl-CoA(4-) + L-glutamate in the intracellular. acetyl-CoA:L-glutamate N-acetyltransferase (EC 2.1.4.1, 2.3.1.1), encoded by PMCN06_0901.
- H2O + L-glutamic 5-semialdehyde zwitterion + NAD(+) <-> 2 H(+) + NADH(2-) + L-glutamate in the intracellular. L-Glutamate 5-semialdehyde:NAD+ oxidoreductase (EC 1.5.1.12), encoded by PMCN06_0619.
- ATP + L-glutamate <-> L-gamma-glutamyl phosphate(2-) + ADP in the intracellular. ATP:L-glutamate 5-phosphotransferase (EC 2.7.2.11), encoded by PMCN06_1475.
- H(+) + L-gamma-glutamyl phosphate(2-) + NADPH <-> L-glutamic 5-semialdehyde zwitterion + NADP(+) + phosphate in the intracellular. L-glutamate-5-semialdehyde:NADP+ 5-oxidoreductase (phosphorylating) (EC 1.2.1.41), encoded by PMCN06_0297.
- 2 H(+) + (S)-1-pyrroline-5-carboxylate + NADPH <-> L-proline + NADP(+) in the intracellular. L-Proline:NADP+ 5-oxidoreductase (EC 1.5.1.2), encoded by PMCN06_1209 or PMCN06_0619.
- H(+) + H(+) + NADPH + 1-pyrroline-3-hydroxy-5-carboxylate <-> NADP(+) + trans-4-hydroxy-L-proline zwitterion in the intracellular. trans-4-Hydroxy-L-proline:NADP+ 5-oxidoreductase (EC 1.5.1.12, 1.5.1.2), encoded by PMCN06_1209.
- H(+) + H(+) + NADH(2-) + 1-pyrroline-3-hydroxy-5-carboxylate <-> NAD(+) + trans-4-hydroxy-L-proline zwitterion in the intracellular. trans-4-Hydroxy-L-proline:NAD+ 5-oxidoreductase (EC 1.5.1.12, 1.5.1.2), encoded by PMCN06_1209.
- H(+) + FADH2 + 1-pyrroline-3-hydroxy-5-carboxylate <-> trans-4-hydroxy-L-proline zwitterion + FAD in the intracellular. trans-4-Hydroxy-L-proline:(acceptor) oxidoreductase (EC 1.5.-.-, 1.5.1.12, 1.5.99.8), encoded by PMCN06_1209.
- H(+) + H(+) + NADH(2-) + (S)-1-pyrroline-5-carboxylate <-> L-proline + NAD(+) in the intracellular. L-Proline:NAD+ 5-oxidoreductase (EC 1.5.1.2, 1.5.99.8), encoded by PMCN06_1209 or PMCN06_0619.
- 2 H2O + NAD(+) + 1-pyrroline-3-hydroxy-5-carboxylate <-> H(+) + NADH(2-) + 4-hydroxy-L-glutamate(1-) in the intracellular. L-1-Pyrroline-3-hydroxy-5-carboxylate:NAD+ oxidoreductase (EC 1.5.1.-, 1.5.1.12), encoded by PMCN06_0619.
- 2 H2O + NADP(+) + 1-pyrroline-3-hydroxy-5-carboxylate <-> H(+) + 4-hydroxy-L-glutamate(1-) + NADPH in the intracellular. L-1-Pyrroline-3-hydroxy-5-carboxylate:NADP+ oxidoreductase (EC 1.5.1.12), encoded by PMCN06_0619.
- H2O + L-4-hydroxyglutamate semialdehyde + NAD(+) <-> 2 H(+) + NADH(2-) + 4-hydroxy-L-glutamate(1-) in the intracellular. L-erythro-4-Hydroxyglutamate:NAD+ oxidoreductase (EC 1.5.1.12, 1.5.99.8), encoded by PMCN06_0619.
- H(+) + AH2 + (S)-1-pyrroline-5-carboxylate <-> L-proline + an oxidized electron acceptor in the intracellular. L-proline:(acceptor) oxidoreductase (EC 1.5.99.8), encoded by PMCN06_0619 or PMCN06_1209.
- H2O + L-glutamine zwitterion <-> NH4(+) + L-glutamate in the intracellular. L-Glutamine amidohydrolase (EC 1.4.1.13, 1.4.7.1, 3.5.1.2, 3.5.1.38, 4.3.3.6, 6.3.5.4, 6.3.5.5), encoded by PMCN06_2288.
- gamma-L-glutamylputrescinium(1+) + H2O + dioxygen <-> gamma-glutamyl-gamma-aminobutyraldehyde + NH4(+) + hydrogen peroxide in the intracellular. R07415 (EC 1.4.3.-), encoded by PMCN06_1640.
- H(+) + creatinine + H2O <-> NH4(+) + N-methylhydantoin in the intracellular. Creatinine iminohydrolase (EC 3.5.4.1, 3.5.4.21), encoded by PMCN06_0595.
- H2O + N-acetyl-L-citrullinate <-> L-citrulline zwitterion + acetate in the intracellular. N-acetyl-L-citrulline amidohydrolase (EC 3.5.1.16, 3.5.1.-), encoded by PMCN06_0040.
- ATP + N-acetyl-L-glutamate(2-) <-> N-acetyl-L-gamma-glutamyl phosphate(3-) + ADP in the intracellular. ATP:N-acetyl-L-glutamate 5-phosphotransferase (EC 2.7.2.8), encoded by PMCN06_0038.
- pyruvate + glyoxylate <-> D-4-hydroxy-2-oxoglutarate in the intracellular. D-4-Hydroxy-2-oxoglutarate glyoxylate-lyase (EC 4.1.1.3, 4.1.2.14, 4.1.3.16), encoded by PMCN06_1679 or PMCN06_1680 or PMCN06_1681 or PMCN06_0285.

Genes: PMCN06_0883, PMCN06_0037, PMCN06_1267, PMCN06_2288, PMCN06_0619, PMCN06_0877, PMCN06_0901, PMCN06_0038, PMCN06_0039, PMCN06_0363, PMCN06_0040, PMCN06_1209, PMCN06_1679, PMCN06_1680, PMCN06_1681, PMCN06_0285, PMCN06_1639, PMCN06_1638, PMCN06_0875, PMCN06_1475, PMCN06_0297, PMCN06_1640, PMCN06_0595, PMCN06_0390